# Metabolic pathways - Balearica regulorum gibbericeps (East African grey crowned-crane) (part 1 of 12)
KEGG pathway breg01100
Organism: Balearica regulorum gibbericeps (East African grey crowned-crane) (Eukaryotes > Animals > Birds > other Neoaves)
Derived from the reference map by orthology, which does not show that the pathway is active here.
Only part of this genome's gene assignments is listed here.
Class: Pathway map

## Fatty acid biosynthesis, elongation (module M00083, complete in this genome)
Step 1: Acetyl-[acyl-carrier protein] + Malonyl-[acyl-carrier protein] <=> Acetoacetyl-[acp]. Acetyl-[acyl-carrier protein] + Malonyl-[acyl-carrier protein] <=> Acetoacetyl-[acp] + CO2 + Acyl-carrier protein (R04355, EC 2.3.1.179, 2.3.1.85). Catalysed by fatty acid synthase, animal type: FASN (104632065); 3-oxoacyl-[acyl-carrier-protein] synthase II: OXSM (104630850).
Step 2: Acetoacetyl-[acp] <=> (3R)-3-Hydroxybutanoyl-[acyl-carrier protein]. (3R)-3-Hydroxybutanoyl-[acyl-carrier protein] + NADP+ <=> Acetoacetyl-[acp] + NADPH + H+ (R04533, EC 2.3.1.85, 1.1.1.-). Catalysed by fatty acid synthase, animal type: FASN; carbonyl reductase 4 / 3-oxoacyl-[acyl-carrier protein] reductase beta subunit: CBR4 (104637123).
Step 3: (3R)-3-Hydroxybutanoyl-[acyl-carrier protein] <=> But-2-enoyl-[acyl-carrier protein]. (3R)-3-Hydroxybutanoyl-[acyl-carrier protein] <=> But-2-enoyl-[acyl-carrier protein] + H2O (R04428, EC 2.3.1.85, 4.2.1.-). Catalysed by fatty acid synthase, animal type: FASN; 3-hydroxyacyl-thioester dehydratase, animal type: HTD2 (104630373).
Step 4: But-2-enoyl-[acyl-carrier protein] <=> Butyryl-[acp]. Butyryl-[acp] + NADP+ <=> But-2-enoyl-[acyl-carrier protein] + NADPH + H+ (R04430, EC 2.3.1.85, 1.3.1.-). Catalysed by fatty acid synthase, animal type: FASN; mitochondrial enoyl-[acyl-carrier protein] reductase / trans-2-enoyl-CoA reductase: MECR (104634361).
Step 5: Butyryl-[acp] + Malonyl-[acyl-carrier protein] <=> 3-Oxohexanoyl-[acp]. Butyryl-[acp] + Malonyl-[acyl-carrier protein] <=> 3-Oxohexanoyl-[acp] + CO2 + Acyl-carrier protein (R04952, EC 2.3.1.179, 2.3.1.85). Catalysed by fatty acid synthase, animal type: FASN; 3-oxoacyl-[acyl-carrier-protein] synthase II: OXSM.
Step 6: 3-Oxohexanoyl-[acp] <=> (3R)-3-Hydroxyhexanoyl-[acyl-carrier protein]. (3R)-3-Hydroxyhexanoyl-[acyl-carrier protein] + NADP+ <=> 3-Oxohexanoyl-[acp] + NADPH + H+ (R04953, EC 2.3.1.85, 1.1.1.-). Catalysed by fatty acid synthase, animal type: FASN; carbonyl reductase 4 / 3-oxoacyl-[acyl-carrier protein] reductase beta subunit: CBR4.
Step 7: (3R)-3-Hydroxyhexanoyl-[acyl-carrier protein] <=> trans-Hex-2-enoyl-[acp]. (3R)-3-Hydroxyhexanoyl-[acyl-carrier protein] <=> trans-Hex-2-enoyl-[acp] + H2O (R04954, EC 2.3.1.85, 4.2.1.-). Catalysed by fatty acid synthase, animal type: FASN; 3-hydroxyacyl-thioester dehydratase, animal type: HTD2.
Step 8: trans-Hex-2-enoyl-[acp] <=> Hexanoyl-[acp]. Hexanoyl-[acp] + NADP+ <=> trans-Hex-2-enoyl-[acp] + NADPH + H+ (R04956, EC 2.3.1.85, 1.3.1.-). Catalysed by fatty acid synthase, animal type: FASN; mitochondrial enoyl-[acyl-carrier protein] reductase / trans-2-enoyl-CoA reductase: MECR.
Step 9: Hexanoyl-[acp] + Malonyl-[acyl-carrier protein] <=> 3-Oxooctanoyl-[acp]. Hexanoyl-[acp] + Malonyl-[acyl-carrier protein] <=> 3-Oxooctanoyl-[acp] + CO2 + Acyl-carrier protein (R04957, EC 2.3.1.179, 2.3.1.85). Catalysed by fatty acid synthase, animal type: FASN; 3-oxoacyl-[acyl-carrier-protein] synthase II: OXSM.
Step 10: 3-Oxooctanoyl-[acp] <=> (3R)-3-Hydroxyoctanoyl-[acyl-carrier protein]. (3R)-3-Hydroxyoctanoyl-[acyl-carrier protein] + NADP+ <=> 3-Oxooctanoyl-[acp] + NADPH + H+ (R04536, EC 2.3.1.85, 1.1.1.-). Catalysed by fatty acid synthase, animal type: FASN; carbonyl reductase 4 / 3-oxoacyl-[acyl-carrier protein] reductase beta subunit: CBR4.
Step 11: (3R)-3-Hydroxyoctanoyl-[acyl-carrier protein] <=> trans-Oct-2-enoyl-[acp]. (3R)-3-Hydroxyoctanoyl-[acyl-carrier protein] <=> trans-Oct-2-enoyl-[acp] + H2O (R04537, EC 2.3.1.85, 4.2.1.-). Catalysed by fatty acid synthase, animal type: FASN; 3-hydroxyacyl-thioester dehydratase, animal type: HTD2.
Step 12: trans-Oct-2-enoyl-[acp] <=> Octanoyl-[acp]. Octanoyl-[acp] + NADP+ <=> trans-Oct-2-enoyl-[acp] + NADPH + H+ (R04959, EC 2.3.1.85, 1.3.1.-). Catalysed by fatty acid synthase, animal type: FASN; mitochondrial enoyl-[acyl-carrier protein] reductase / trans-2-enoyl-CoA reductase: MECR.
Step 13: Octanoyl-[acp] + Malonyl-[acyl-carrier protein] <=> 3-Oxodecanoyl-[acp]. Octanoyl-[acp] + Malonyl-[acyl-carrier protein] <=> 3-Oxodecanoyl-[acp] + CO2 + Acyl-carrier protein (R04960, EC 2.3.1.179, 2.3.1.85). Catalysed by fatty acid synthase, animal type: FASN; 3-oxoacyl-[acyl-carrier-protein] synthase II: OXSM.
Step 14: 3-Oxodecanoyl-[acp] <=> (3R)-3-Hydroxydecanoyl-[acyl-carrier protein]. (3R)-3-Hydroxydecanoyl-[acyl-carrier protein] + NADP+ <=> 3-Oxodecanoyl-[acp] + NADPH (R04534, EC 2.3.1.85, 1.1.1.-). Catalysed by fatty acid synthase, animal type: FASN; carbonyl reductase 4 / 3-oxoacyl-[acyl-carrier protein] reductase beta subunit: CBR4.
Step 15: (3R)-3-Hydroxydecanoyl-[acyl-carrier protein] <=> trans-Dec-2-enoyl-[acp]. (3R)-3-Hydroxydecanoyl-[acyl-carrier protein] <=> trans-Dec-2-enoyl-[acp] + H2O (R04535, EC 2.3.1.85, 4.2.1.-). Catalysed by fatty acid synthase, animal type: FASN; 3-hydroxyacyl-thioester dehydratase, animal type: HTD2.
Step 16: trans-Dec-2-enoyl-[acp] <=> Decanoyl-[acp]. Decanoyl-[acp] + NADP+ <=> trans-Dec-2-enoyl-[acp] + NADPH + H+ (R04962, EC 2.3.1.85, 1.3.1.-). Catalysed by fatty acid synthase, animal type: FASN; mitochondrial enoyl-[acyl-carrier protein] reductase / trans-2-enoyl-CoA reductase: MECR.
Step 17: Decanoyl-[acp] + Malonyl-[acyl-carrier protein] <=> 3-Oxododecanoyl-[acp]. Decanoyl-[acp] + Malonyl-[acyl-carrier protein] <=> 3-Oxododecanoyl-[acp] + CO2 + Acyl-carrier protein (R04963, EC 2.3.1.179, 2.3.1.85). Catalysed by fatty acid synthase, animal type: FASN; 3-oxoacyl-[acyl-carrier-protein] synthase II: OXSM.
Step 18: 3-Oxododecanoyl-[acp] <=> (3R)-3-Hydroxydodecanoyl-[acyl-carrier protein]. (3R)-3-Hydroxydodecanoyl-[acyl-carrier protein] + NADP+ <=> 3-Oxododecanoyl-[acp] + NADPH + H+ (R04964, EC 2.3.1.85, 1.1.1.-). Catalysed by fatty acid synthase, animal type: FASN; carbonyl reductase 4 / 3-oxoacyl-[acyl-carrier protein] reductase beta subunit: CBR4.
Step 19: (3R)-3-Hydroxydodecanoyl-[acyl-carrier protein] <=> trans-Dodec-2-enoyl-[acp]. (3R)-3-Hydroxydodecanoyl-[acyl-carrier protein] <=> trans-Dodec-2-enoyl-[acp] + H2O (R04965, EC 2.3.1.85, 4.2.1.-). Catalysed by fatty acid synthase, animal type: FASN; 3-hydroxyacyl-thioester dehydratase, animal type: HTD2.
Step 20: trans-Dodec-2-enoyl-[acp] <=> Dodecanoyl-[acyl-carrier protein]. Dodecanoyl-[acyl-carrier protein] + NADP+ <=> trans-Dodec-2-enoyl-[acp] + NADPH + H+ (R04725, EC 2.3.1.85, 1.3.1.-). Catalysed by fatty acid synthase, animal type: FASN; mitochondrial enoyl-[acyl-carrier protein] reductase / trans-2-enoyl-CoA reductase: MECR.
Step 21: Dodecanoyl-[acyl-carrier protein] + Malonyl-[acyl-carrier protein] <=> 3-Oxotetradecanoyl-[acp]. Dodecanoyl-[acyl-carrier protein] + Malonyl-[acyl-carrier protein] <=> 3-Oxotetradecanoyl-[acp] + CO2 + Acyl-carrier protein (R04726, EC 2.3.1.179, 2.3.1.85). Catalysed by fatty acid synthase, animal type: FASN; 3-oxoacyl-[acyl-carrier-protein] synthase II: OXSM.
Step 22: 3-Oxotetradecanoyl-[acp] <=> (3R)-3-Hydroxytetradecanoyl-[acyl-carrier protein]. (3R)-3-Hydroxytetradecanoyl-[acyl-carrier protein] + NADP+ <=> 3-Oxotetradecanoyl-[acp] + NADPH + H+ (R04566, EC 2.3.1.85, 1.1.1.-). Catalysed by fatty acid synthase, animal type: FASN; carbonyl reductase 4 / 3-oxoacyl-[acyl-carrier protein] reductase beta subunit: CBR4.
Step 23: (3R)-3-Hydroxytetradecanoyl-[acyl-carrier protein] <=> trans-Tetradec-2-enoyl-[acp]. (3R)-3-Hydroxytetradecanoyl-[acyl-carrier protein] <=> trans-Tetradec-2-enoyl-[acp] + H2O (R04568, EC 2.3.1.85, 4.2.1.-). Catalysed by fatty acid synthase, animal type: FASN; 3-hydroxyacyl-thioester dehydratase, animal type: HTD2.
Step 24: trans-Tetradec-2-enoyl-[acp] <=> Tetradecanoyl-[acp]. Tetradecanoyl-[acp] + NADP+ <=> trans-Tetradec-2-enoyl-[acp] + NADPH + H+ (R04967, EC 2.3.1.85, 1.3.1.-). Catalysed by fatty acid synthase, animal type: FASN; mitochondrial enoyl-[acyl-carrier protein] reductase / trans-2-enoyl-CoA reductase: MECR.
Step 25: Tetradecanoyl-[acp] + Malonyl-[acyl-carrier protein] <=> 3-Oxohexadecanoyl-[acp]. Tetradecanoyl-[acp] + Malonyl-[acyl-carrier protein] <=> 3-Oxohexadecanoyl-[acp] + CO2 + Acyl-carrier protein (R04968, EC 2.3.1.179, 2.3.1.85). Catalysed by fatty acid synthase, animal type: FASN; 3-oxoacyl-[acyl-carrier-protein] synthase II: OXSM.
Step 26: 3-Oxohexadecanoyl-[acp] <=> (3R)-3-Hydroxypalmitoyl-[acyl-carrier protein]. (3R)-3-Hydroxypalmitoyl-[acyl-carrier protein] + NADP+ <=> 3-Oxohexadecanoyl-[acp] + NADPH + H+ (R04543, EC 2.3.1.85, 1.1.1.-). Catalysed by fatty acid synthase, animal type: FASN; carbonyl reductase 4 / 3-oxoacyl-[acyl-carrier protein] reductase beta subunit: CBR4.
Step 27: (3R)-3-Hydroxypalmitoyl-[acyl-carrier protein] <=> trans-Hexadec-2-enoyl-[acp]. (3R)-3-Hydroxypalmitoyl-[acyl-carrier protein] <=> trans-Hexadec-2-enoyl-[acp] + H2O (R04544, EC 2.3.1.85, 4.2.1.-). Catalysed by fatty acid synthase, animal type: FASN; 3-hydroxyacyl-thioester dehydratase, animal type: HTD2.
Step 28: trans-Hexadec-2-enoyl-[acp] <=> Hexadecanoyl-[acp]. Hexadecanoyl-[acp] + NADP+ <=> trans-Hexadec-2-enoyl-[acp] + NADPH + H+ (R04970, EC 2.3.1.85, 1.3.1.-). Catalysed by fatty acid synthase, animal type: FASN; mitochondrial enoyl-[acyl-carrier protein] reductase / trans-2-enoyl-CoA reductase: MECR.

## beta-Oxidation (module M00087, complete in this genome)
Step 1: Palmitoyl-CoA <=> trans-Hexadec-2-enoyl-CoA. Palmitoyl-CoA + FAD <=> trans-Hexadec-2-enoyl-CoA + FADH2 (R01279, EC 1.3.3.6, 1.3.8.7, 1.3.8.8). Catalysed by acyl-CoA oxidase: ACOX1 (104639150), ABLIM2 (104642421); acyl-CoA dehydrogenase: 104637099, ACADM (104637285); long-chain-acyl-CoA dehydrogenase: ACADL (104629769).
Step 2: trans-Hexadec-2-enoyl-CoA <=> (S)-3-Hydroxyhexadecanoyl-CoA. (S)-3-Hydroxyhexadecanoyl-CoA <=> trans-Hexadec-2-enoyl-CoA + H2O (R04738, EC 4.2.1.17). Catalysed by enoyl-CoA hydratase / 3-hydroxyacyl-CoA dehydrogenase / 3,2-trans-enoyl-CoA isomerase: EHHADH (104634099); enoyl-CoA hydratase / long-chain 3-hydroxyacyl-CoA dehydrogenase: HADHA (104638864).
Step 3: (S)-3-Hydroxyhexadecanoyl-CoA <=> 3-Oxopalmitoyl-CoA. (S)-3-Hydroxyhexadecanoyl-CoA + NAD+ <=> 3-Oxopalmitoyl-CoA + NADH + H+ (R04737, EC 1.1.1.211, 1.1.1.35). Catalysed by 3-hydroxyacyl-CoA dehydrogenase: HADH (104637925); enoyl-CoA hydratase / 3-hydroxyacyl-CoA dehydrogenase / 3,2-trans-enoyl-CoA isomerase: EHHADH; enoyl-CoA hydratase / long-chain 3-hydroxyacyl-CoA dehydrogenase: HADHA.
Step 4: 3-Oxopalmitoyl-CoA <=> Tetradecanoyl-CoA + Acetyl-CoA. Tetradecanoyl-CoA + Acetyl-CoA <=> CoA + 3-Oxopalmitoyl-CoA (R03991, EC 2.3.1.16). Catalysed by acetyl-CoA acyltransferase 2: ACAA2 (104633145); acetyl-CoA acyltransferase: HADHB (104636705); acetyl-CoA acyltransferase 1: ACAA1 (104644112).
Step 5: Tetradecanoyl-CoA <=> trans-Tetradec-2-enoyl-CoA. Tetradecanoyl-CoA + FAD <=> trans-Tetradec-2-enoyl-CoA + FADH2 (R03990, EC 1.3.3.6, 1.3.8.7, 1.3.8.8). Catalysed by acyl-CoA oxidase: ACOX1, ABLIM2; acyl-CoA dehydrogenase: 104637099, ACADM; long-chain-acyl-CoA dehydrogenase: ACADL.
Step 6: trans-Tetradec-2-enoyl-CoA <=> (S)-3-Hydroxytetradecanoyl-CoA. (S)-3-Hydroxytetradecanoyl-CoA <=> trans-Tetradec-2-enoyl-CoA + H2O (R04740, EC 4.2.1.17). Catalysed by enoyl-CoA hydratase / 3-hydroxyacyl-CoA dehydrogenase / 3,2-trans-enoyl-CoA isomerase: EHHADH; enoyl-CoA hydratase / long-chain 3-hydroxyacyl-CoA dehydrogenase: HADHA.
Step 7: (S)-3-Hydroxytetradecanoyl-CoA <=> 3-Oxotetradecanoyl-CoA. (S)-3-Hydroxytetradecanoyl-CoA + NAD+ <=> 3-Oxotetradecanoyl-CoA + NADH (R04739, EC 1.1.1.211, 1.1.1.35). Catalysed by 3-hydroxyacyl-CoA dehydrogenase: HADH; enoyl-CoA hydratase / 3-hydroxyacyl-CoA dehydrogenase / 3,2-trans-enoyl-CoA isomerase: EHHADH; enoyl-CoA hydratase / long-chain 3-hydroxyacyl-CoA dehydrogenase: HADHA.
Step 8: 3-Oxotetradecanoyl-CoA <=> Lauroyl-CoA + Acetyl-CoA. Lauroyl-CoA + Acetyl-CoA <=> CoA + 3-Oxotetradecanoyl-CoA (R03858, EC 2.3.1.16). Catalysed by acetyl-CoA acyltransferase 2: ACAA2; acetyl-CoA acyltransferase: HADHB; acetyl-CoA acyltransferase 1: ACAA1.
Step 9: Lauroyl-CoA <=> 2-trans-Dodecenoyl-CoA. Lauroyl-CoA + FAD <=> 2-trans-Dodecenoyl-CoA + FADH2 (R03857, EC 1.3.3.6, 1.3.8.7, 1.3.8.8). Catalysed by acyl-CoA oxidase: ACOX1, ABLIM2; acyl-CoA dehydrogenase: 104637099, ACADM; long-chain-acyl-CoA dehydrogenase: ACADL.
Step 10: 2-trans-Dodecenoyl-CoA <=> (S)-3-Hydroxydodecanoyl-CoA. (S)-3-Hydroxydodecanoyl-CoA <=> 2-trans-Dodecenoyl-CoA + H2O (R04170, EC 4.2.1.17). Catalysed by enoyl-CoA hydratase / 3-hydroxyacyl-CoA dehydrogenase / 3,2-trans-enoyl-CoA isomerase: EHHADH; enoyl-CoA hydratase / long-chain 3-hydroxyacyl-CoA dehydrogenase: HADHA.
Step 11: (S)-3-Hydroxydodecanoyl-CoA <=> 3-Oxododecanoyl-CoA. (S)-3-Hydroxydodecanoyl-CoA + NAD+ <=> 3-Oxododecanoyl-CoA + NADH + H+ (R04741, EC 1.1.1.211, 1.1.1.35). Catalysed by 3-hydroxyacyl-CoA dehydrogenase: HADH; enoyl-CoA hydratase / 3-hydroxyacyl-CoA dehydrogenase / 3,2-trans-enoyl-CoA isomerase: EHHADH; enoyl-CoA hydratase / long-chain 3-hydroxyacyl-CoA dehydrogenase: HADHA.
Step 12: 3-Oxododecanoyl-CoA <=> Decanoyl-CoA + Acetyl-CoA. Decanoyl-CoA + Acetyl-CoA <=> CoA + 3-Oxododecanoyl-CoA (R04742, EC 2.3.1.16). Catalysed by acetyl-CoA acyltransferase 2: ACAA2; acetyl-CoA acyltransferase: HADHB; acetyl-CoA acyltransferase 1: ACAA1.
Step 13: Decanoyl-CoA <=> trans-Dec-2-enoyl-CoA. Decanoyl-CoA + FAD <=> trans-Dec-2-enoyl-CoA + FADH2 (R04754, EC 1.3.3.6, 1.3.8.7, 1.3.8.8). Catalysed by acyl-CoA oxidase: ACOX1, ABLIM2; acyl-CoA dehydrogenase: 104637099, ACADM; long-chain-acyl-CoA dehydrogenase: ACADL.
Step 14: trans-Dec-2-enoyl-CoA <=> (S)-Hydroxydecanoyl-CoA. (S)-Hydroxydecanoyl-CoA <=> trans-Dec-2-enoyl-CoA + H2O (R04744, EC 4.2.1.17). Catalysed by enoyl-CoA hydratase / 3-hydroxyacyl-CoA dehydrogenase / 3,2-trans-enoyl-CoA isomerase: EHHADH; enoyl-CoA hydratase / long-chain 3-hydroxyacyl-CoA dehydrogenase: HADHA.
Step 15: (S)-Hydroxydecanoyl-CoA <=> 3-Oxodecanoyl-CoA. (S)-Hydroxydecanoyl-CoA + NAD+ <=> 3-Oxodecanoyl-CoA + NADH + H+ (R04743, EC 1.1.1.211, 1.1.1.35). Catalysed by 3-hydroxyacyl-CoA dehydrogenase: HADH; enoyl-CoA hydratase / 3-hydroxyacyl-CoA dehydrogenase / 3,2-trans-enoyl-CoA isomerase: EHHADH; enoyl-CoA hydratase / long-chain 3-hydroxyacyl-CoA dehydrogenase: HADHA.
Step 16: 3-Oxodecanoyl-CoA <=> Octanoyl-CoA + Acetyl-CoA. Octanoyl-CoA + Acetyl-CoA <=> CoA + 3-Oxodecanoyl-CoA (R03778, EC 2.3.1.16). Catalysed by acetyl-CoA acyltransferase 2: ACAA2; acetyl-CoA acyltransferase: HADHB; acetyl-CoA acyltransferase 1: ACAA1.
Step 17: Octanoyl-CoA <=> trans-Oct-2-enoyl-CoA. Octanoyl-CoA + FAD <=> trans-Oct-2-enoyl-CoA + FADH2 (R03777, EC 1.3.3.6, 1.3.8.7, 1.3.8.8). Catalysed by acyl-CoA oxidase: ACOX1, ABLIM2; acyl-CoA dehydrogenase: 104637099, ACADM; long-chain-acyl-CoA dehydrogenase: ACADL.
Step 18: trans-Oct-2-enoyl-CoA <=> (S)-3-Hydroxyoctanoyl-CoA. (S)-3-Hydroxyoctanoyl-CoA <=> trans-Oct-2-enoyl-CoA + H2O (R04746, EC 4.2.1.17). Catalysed by enoyl-CoA hydratase / 3-hydroxyacyl-CoA dehydrogenase / 3,2-trans-enoyl-CoA isomerase: EHHADH; enoyl-CoA hydratase / long-chain 3-hydroxyacyl-CoA dehydrogenase: HADHA.
Step 19: (S)-3-Hydroxyoctanoyl-CoA <=> 3-Oxooctanoyl-CoA. (S)-3-Hydroxyoctanoyl-CoA + NAD+ <=> 3-Oxooctanoyl-CoA + NADH + H+ (R04745, EC 1.1.1.211, 1.1.1.35). Catalysed by 3-hydroxyacyl-CoA dehydrogenase: HADH; enoyl-CoA hydratase / 3-hydroxyacyl-CoA dehydrogenase / 3,2-trans-enoyl-CoA isomerase: EHHADH; enoyl-CoA hydratase / long-chain 3-hydroxyacyl-CoA dehydrogenase: HADHA.
Step 20: 3-Oxooctanoyl-CoA <=> Hexanoyl-CoA + Acetyl-CoA. Hexanoyl-CoA + Acetyl-CoA <=> CoA + 3-Oxooctanoyl-CoA (R04747, EC 2.3.1.16). Catalysed by acetyl-CoA acyltransferase 2: ACAA2; acetyl-CoA acyltransferase: HADHB; acetyl-CoA acyltransferase 1: ACAA1.
Step 21: Hexanoyl-CoA <=> trans-Hex-2-enoyl-CoA. Hexanoyl-CoA + FAD <=> trans-Hex-2-enoyl-CoA + FADH2 (R04751, EC 1.3.3.6, 1.3.8.1, 1.3.8.5, 1.3.8.7, 1.3.8.8). Catalysed by acyl-CoA oxidase: ACOX1, ABLIM2; butyryl-CoA dehydrogenase: ACADS (104635703); acyl-CoA dehydrogenase: 104637099, ACADM; long-chain-acyl-CoA dehydrogenase: ACADL; short-chain 2-methylacyl-CoA dehydrogenase: ACADSB (104639920).
Step 22: trans-Hex-2-enoyl-CoA <=> (S)-Hydroxyhexanoyl-CoA. (S)-Hydroxyhexanoyl-CoA <=> trans-Hex-2-enoyl-CoA + H2O (R04749, EC 4.2.1.17). Catalysed by enoyl-CoA hydratase / 3-hydroxyacyl-CoA dehydrogenase / 3,2-trans-enoyl-CoA isomerase: EHHADH; enoyl-CoA hydratase / long-chain 3-hydroxyacyl-CoA dehydrogenase: HADHA.
Step 23: (S)-Hydroxyhexanoyl-CoA <=> 3-Oxohexanoyl-CoA. (S)-Hydroxyhexanoyl-CoA + NAD+ <=> 3-Oxohexanoyl-CoA + NADH + H+ (R04748, EC 1.1.1.211, 1.1.1.35). Catalysed by 3-hydroxyacyl-CoA dehydrogenase: HADH; enoyl-CoA hydratase / 3-hydroxyacyl-CoA dehydrogenase / 3,2-trans-enoyl-CoA isomerase: EHHADH; enoyl-CoA hydratase / long-chain 3-hydroxyacyl-CoA dehydrogenase: HADHA.
Step 24: 3-Oxohexanoyl-CoA <=> Butanoyl-CoA + Acetyl-CoA. Acetyl-CoA + Butanoyl-CoA <=> CoA + 3-Oxohexanoyl-CoA (R01177, EC 2.3.1.16, 2.3.1.9). Catalysed by acetyl-CoA C-acetyltransferase: ACAT2 (104629977), ACAT1 (104630364); acetyl-CoA acyltransferase 2: ACAA2; acetyl-CoA acyltransferase: HADHB; acetyl-CoA acyltransferase 1: ACAA1.
Step 25: Butanoyl-CoA <=> Crotonoyl-CoA. Butanoyl-CoA + FAD <=> FADH2 + Crotonoyl-CoA (R01175, EC 1.3.3.6, 1.3.8.1, 1.3.8.7). Catalysed by acyl-CoA oxidase: ACOX1, ABLIM2; butyryl-CoA dehydrogenase: ACADS; acyl-CoA dehydrogenase: 104637099, ACADM; short-chain 2-methylacyl-CoA dehydrogenase: ACADSB.
Step 26: Crotonoyl-CoA <=> (S)-3-Hydroxybutanoyl-CoA. (S)-3-Hydroxybutanoyl-CoA <=> Crotonoyl-CoA + H2O (R03026, EC 4.2.1.17). Catalysed by enoyl-CoA hydratase / 3-hydroxyacyl-CoA dehydrogenase / 3,2-trans-enoyl-CoA isomerase: EHHADH; enoyl-CoA hydratase / long-chain 3-hydroxyacyl-CoA dehydrogenase: HADHA.
Step 27: (S)-3-Hydroxybutanoyl-CoA <=> Acetoacetyl-CoA. (S)-3-Hydroxybutanoyl-CoA + NAD+ <=> Acetoacetyl-CoA + NADH + H+ (R01975, EC 1.1.1.35). Catalysed by 3-hydroxyacyl-CoA dehydrogenase: HADH; enoyl-CoA hydratase / 3-hydroxyacyl-CoA dehydrogenase / 3,2-trans-enoyl-CoA isomerase: EHHADH.
Step 28: Acetoacetyl-CoA <=> Acetyl-CoA. 2 Acetyl-CoA <=> CoA + Acetoacetyl-CoA (R00238, EC 2.3.1.16, 2.3.1.9). Catalysed by acetyl-CoA C-acetyltransferase: ACAT2, ACAT1; acetyl-CoA acyltransferase 2: ACAA2; acetyl-CoA acyltransferase: HADHB; acetyl-CoA acyltransferase 1: ACAA1.

## Fatty acid elongation in mitochondria (module M00085, complete in this genome)
Step 1: Acyl-CoA + Acetyl-CoA => 3-Oxoacyl-CoA. Acyl-CoA + Acetyl-CoA <=> CoA + 3-Oxoacyl-CoA (R00391, EC 2.3.1.16). Catalysed by acetyl-CoA acyltransferase 2: ACAA2; acetyl-CoA acyltransferase: HADHB.
Step 2: 3-Oxoacyl-CoA => (3S)-3-Hydroxyacyl-CoA. (3S)-3-Hydroxyacyl-CoA + NAD+ <=> 3-Oxoacyl-CoA + NADH + H+ (R01778, EC 1.1.1.211, 1.1.1.35). Catalysed by 3-hydroxyacyl-CoA dehydrogenase: HADH; enoyl-CoA hydratase / long-chain 3-hydroxyacyl-CoA dehydrogenase: HADHA.
Step 3: (3S)-3-Hydroxyacyl-CoA => trans-2,3-Dehydroacyl-CoA. (3S)-3-Hydroxyacyl-CoA <=> trans-2,3-Dehydroacyl-CoA + H2O (R02685, EC 4.2.1.17). Catalysed by enoyl-CoA hydratase / long-chain 3-hydroxyacyl-CoA dehydrogenase: HADHA.
Step 4: trans-2,3-Dehydroacyl-CoA => Acyl-CoA. Acyl-CoA + NADP+ <=> trans-2,3-Dehydroacyl-CoA + NADPH + H+ (R07162, EC 1.3.1.38). Catalysed by mitochondrial enoyl-[acyl-carrier protein] reductase / trans-2-enoyl-CoA reductase: MECR.
Step 5: From the substrate of step 1: Butanoyl-CoA + Acetyl-CoA <=> 3-Oxohexanoyl-CoA. Reaction R01177 (ACAT2, ACAT1, ACAA2, HADHB, ACAA1), as in step 24 of module M00087.
Step 6: 3-Oxohexanoyl-CoA <=> (S)-Hydroxyhexanoyl-CoA. Reaction R04748 (HADH, EHHADH, HADHA), as in step 23 of module M00087.
Step 7: (S)-Hydroxyhexanoyl-CoA <=> trans-Hex-2-enoyl-CoA. Reaction R04749 (EHHADH, HADHA), as in step 22 of module M00087.
Step 8: trans-Hex-2-enoyl-CoA <=> Hexanoyl-CoA. trans-Hex-2-enoyl-CoA + NADPH + H+ <=> Hexanoyl-CoA + NADP+ (R06985, EC 1.3.1.38). Catalysed by mitochondrial enoyl-[acyl-carrier protein] reductase / trans-2-enoyl-CoA reductase: MECR.
Step 9: Hexanoyl-CoA + Acetyl-CoA <=> 3-Oxooctanoyl-CoA. Reaction R04747 (ACAA2, HADHB, ACAA1), as in step 20 of module M00087.
Step 10: 3-Oxooctanoyl-CoA <=> (S)-3-Hydroxyoctanoyl-CoA. Reaction R04745 (HADH, EHHADH, HADHA), as in step 19 of module M00087.
Step 11: (S)-3-Hydroxyoctanoyl-CoA <=> trans-Oct-2-enoyl-CoA. Reaction R04746 (EHHADH, HADHA), as in step 18 of module M00087.
Step 12: trans-Oct-2-enoyl-CoA <=> Octanoyl-CoA. Octanoyl-CoA + NADP+ <=> trans-Oct-2-enoyl-CoA + NADPH + H+ (R03776, EC 1.3.1.38). Catalysed by mitochondrial enoyl-[acyl-carrier protein] reductase / trans-2-enoyl-CoA reductase: MECR.
Step 13: Octanoyl-CoA + Acetyl-CoA <=> 3-Oxodecanoyl-CoA. Reaction R03778 (ACAA2, HADHB, ACAA1), as in step 16 of module M00087.
Step 14: 3-Oxodecanoyl-CoA <=> (S)-Hydroxydecanoyl-CoA. Reaction R04743 (HADH, EHHADH, HADHA), as in step 15 of module M00087.
Step 15: (S)-Hydroxydecanoyl-CoA <=> trans-Dec-2-enoyl-CoA. Reaction R04744 (EHHADH, HADHA), as in step 14 of module M00087.
Step 16: trans-Dec-2-enoyl-CoA <=> Decanoyl-CoA. Decanoyl-CoA + NADP+ <=> trans-Dec-2-enoyl-CoA + NADPH + H+ (R04753, EC 1.3.1.38). Catalysed by mitochondrial enoyl-[acyl-carrier protein] reductase / trans-2-enoyl-CoA reductase: MECR.
Step 17: Decanoyl-CoA + Acetyl-CoA <=> 3-Oxododecanoyl-CoA. Reaction R04742 (ACAA2, HADHB, ACAA1), as in step 12 of module M00087.
Step 18: 3-Oxododecanoyl-CoA <=> (S)-3-Hydroxydodecanoyl-CoA. Reaction R04741 (HADH, EHHADH, HADHA), as in step 11 of module M00087.
Step 19: (S)-3-Hydroxydodecanoyl-CoA <=> 2-trans-Dodecenoyl-CoA. Reaction R04170 (EHHADH, HADHA), as in step 10 of module M00087.
Step 20: 2-trans-Dodecenoyl-CoA <=> Lauroyl-CoA. Lauroyl-CoA + NADP+ <=> 2-trans-Dodecenoyl-CoA + NADPH + H+ (R03856, EC 1.3.1.38). Catalysed by mitochondrial enoyl-[acyl-carrier protein] reductase / trans-2-enoyl-CoA reductase: MECR.
Step 21: Lauroyl-CoA + Acetyl-CoA <=> 3-Oxotetradecanoyl-CoA. Reaction R03858 (ACAA2, HADHB, ACAA1), as in step 8 of module M00087.
Step 22: 3-Oxotetradecanoyl-CoA <=> (S)-3-Hydroxytetradecanoyl-CoA. Reaction R04739 (HADH, EHHADH, HADHA), as in step 7 of module M00087.
Step 23: (S)-3-Hydroxytetradecanoyl-CoA <=> trans-Tetradec-2-enoyl-CoA. Reaction R04740 (EHHADH, HADHA), as in step 6 of module M00087.
Step 24: trans-Tetradec-2-enoyl-CoA <=> Tetradecanoyl-CoA. Tetradecanoyl-CoA + NADP+ <=> trans-Tetradec-2-enoyl-CoA + NADPH + H+ (R03989, EC 1.3.1.38). Catalysed by mitochondrial enoyl-[acyl-carrier protein] reductase / trans-2-enoyl-CoA reductase: MECR.
Step 25: Tetradecanoyl-CoA + Acetyl-CoA <=> 3-Oxopalmitoyl-CoA. Reaction R03991 (ACAA2, HADHB, ACAA1), as in step 4 of module M00087.
Step 26: 3-Oxopalmitoyl-CoA <=> (S)-3-Hydroxyhexadecanoyl-CoA. Reaction R04737 (HADH, EHHADH, HADHA), as in step 3 of module M00087.
Step 27: (S)-3-Hydroxyhexadecanoyl-CoA <=> trans-Hexadec-2-enoyl-CoA. Reaction R04738 (EHHADH, HADHA), as in step 2 of module M00087.
Step 28: trans-Hexadec-2-enoyl-CoA <=> Palmitoyl-CoA. Palmitoyl-CoA + NADP+ <=> trans-Hexadec-2-enoyl-CoA + NADPH + H+ (R01278, EC 1.3.1.38). Catalysed by mitochondrial enoyl-[acyl-carrier protein] reductase / trans-2-enoyl-CoA reductase: MECR.

## N-glycan precursor biosynthesis (module M00055, complete in this genome)
Step 1: Dolichyl phosphate <=> N-Acetyl-D-glucosaminyldiphosphodolichol. UDP-N-acetyl-alpha-D-glucosamine + Dolichyl phosphate <=> UMP + N-Acetyl-D-glucosaminyldiphosphodolichol (R05969, EC 2.7.8.15). Catalysed by UDP-N-acetylglucosamine--dolichyl-phosphate N-acetylglucosaminephosphotransferase: DPAGT1 (104639790).
Step 2: N-Acetyl-D-glucosaminyldiphosphodolichol <=> N,N'-Chitobiosyldiphosphodolichol. UDP-N-acetyl-D-glucosamine + N-Acetyl-D-glucosaminyldiphosphodolichol <=> UDP + N,N'-Chitobiosyldiphosphodolichol (R05970, EC 2.4.1.141). Catalysed by beta-1,4-N-acetylglucosaminyltransferase: 104630304, 104639642; beta-1,4-N-acetylglucosaminyltransferase: ALG14 (104634056).
Step 3: N,N'-Chitobiosyldiphosphodolichol <=> (GlcNAc)2 (Man)1 (PP-Dol)1. GDP-D-mannose + N,N'-Chitobiosyldiphosphodolichol <=> GDP + G00003 (R05972, EC 2.4.1.142). Catalysed by beta-1,4-mannosyltransferase: ALG1 (104630100).
Step 4: (GlcNAc)2 (Man)1 (PP-Dol)1 <=> (GlcNAc)2 (Man)2 (PP-Dol)1. GDP-D-mannose + G00003 <=> GDP + G00004 (R05973, EC 2.4.1.132). Catalysed by alpha-1,3/alpha-1,6-mannosyltransferase: ALG2 (104629888).
Step 5: (GlcNAc)2 (Man)2 (PP-Dol)1 <=> (GlcNAc)2 (Man)3 (PP-Dol)1. GDP-D-mannose + G00004 <=> GDP + G00005 (R06238, EC 2.4.1.257). Catalysed by alpha-1,3/alpha-1,6-mannosyltransferase: ALG2.
Step 6: (GlcNAc)2 (Man)3 (PP-Dol)1 <=> (GlcNAc)2 (Man)4 (PP-Dol)1. G00005 + GDP-D-mannose <=> G10526 + GDP (R06127, EC 2.4.1.131). Catalysed by alpha-1,2-mannosyltransferase: ALG11 (104631211).
Step 7: (GlcNAc)2 (Man)4 (PP-Dol)1 <=> (GlcNAc)2 (Man)5 (PP-Dol)1. G10526 + GDP-D-mannose <=> G00006 + GDP (R06128, EC 2.4.1.131). Catalysed by alpha-1,2-mannosyltransferase: ALG11.
Step 8: (GlcNAc)2 (Man)5 (PP-Dol)1 <=> (GlcNAc)2 (Man)6 (PP-Dol)1. Dolichyl phosphate D-mannose + G00006 <=> Dolichyl phosphate + G10595 (R06258, EC 2.4.1.258). Catalysed by alpha-1,3-mannosyltransferase: ALG3 (104632271).
Step 9: (GlcNAc)2 (Man)6 (PP-Dol)1 <=> (GlcNAc)2 (Man)7 (PP-Dol)1. Dolichyl phosphate D-mannose + G10595 <=> Dolichyl phosphate + G10596 (R06259, EC 2.4.1.259). Catalysed by alpha-1,2-mannosyltransferase: ALG9 (104635057).
Step 10: (GlcNAc)2 (Man)7 (PP-Dol)1 <=> (GlcNAc)2 (Man)8 (PP-Dol)1. Dolichyl phosphate D-mannose + G10596 <=> Dolichyl phosphate + G10597 (R06260, EC 2.4.1.260). Catalysed by alpha-1,6-mannosyltransferase: ALG12 (104630375).
Step 11: (GlcNAc)2 (Man)8 (PP-Dol)1 <=> (GlcNAc)2 (Man)9 (PP-Dol)1. Dolichyl phosphate D-mannose + G10597 <=> Dolichyl phosphate + G00007 (R06261, EC 2.4.1.261). Catalysed by alpha-1,2-mannosyltransferase: ALG9.
Step 12: From the substrate of step 1: Dolichyl phosphate <=> Dolichyl beta-D-glucosyl phosphate. UDP-glucose + Dolichyl phosphate <=> UDP + Dolichyl beta-D-glucosyl phosphate (R01005, EC 2.4.1.117). Catalysed by dolichyl-phosphate beta-glucosyltransferase: ALG5 (104629496).
Step 13: Dolichyl beta-D-glucosyl phosphate + (GlcNAc)2 (Man)9 (PP-Dol)1 <=> (Glc)1 (GlcNAc)2 (Man)9 (PP-Dol)1. Dolichyl D-glucosyl phosphate + G00007 <=> Dolichyl phosphate + G10598 (R06262, EC 2.4.1.267). Catalysed by alpha-1,3-glucosyltransferase: ALG6 (104636194).
Step 14: (Glc)1 (GlcNAc)2 (Man)9 (PP-Dol)1 <=> (Glc)2 (GlcNAc)2 (Man)9 (PP-Dol)1. Dolichyl D-glucosyl phosphate + G10598 <=> Dolichyl phosphate + G10599 (R06263, EC 2.4.1.265). Catalysed by alpha-1,3-glucosyltransferase: ALG8 (104629537).
Step 15: (Glc)2 (GlcNAc)2 (Man)9 (PP-Dol)1 <=> (Glc)3 (GlcNAc)2 (Man)9 (PP-Dol)1. Dolichyl D-glucosyl phosphate + G10599 <=> Dolichyl phosphate + G00008 (R06264, EC 2.4.1.256). Catalysed by alpha-1,2-glucosyltransferase: ALG10 (104643545).

## Pentose phosphate pathway (Pentose phosphate cycle) (module M00004, complete in this genome)
Step 1: beta-D-Glucose 6-phosphate <=> D-Glucono-1,5-lactone 6-phosphate. beta-D-Glucose 6-phosphate + NADP+ <=> D-Glucono-1,5-lactone 6-phosphate + NADPH + H+ (R02736, EC 1.1.1.363, 1.1.1.49). Catalysed by hexose-6-phosphate dehydrogenase: H6PD (104641001).
Step 2: D-Glucono-1,5-lactone 6-phosphate <=> 6-Phospho-D-gluconate. D-Glucono-1,5-lactone 6-phosphate + H2O <=> 6-Phospho-D-gluconate (R02035, EC 3.1.1.31). Catalysed by hexose-6-phosphate dehydrogenase: H6PD.
Step 3: 6-Phospho-D-gluconate <=> D-Ribulose 5-phosphate. 6-Phospho-D-gluconate + NADP+ <=> D-Ribulose 5-phosphate + CO2 + NADPH + H+ (R01528, EC 1.1.1.44). Catalysed by 6-phosphogluconate dehydrogenase: PGD (104629787). Alternatively: 6-Phospho-D-gluconate + NAD+ <=> D-Ribulose 5-phosphate + CO2 + NADH + H+ (R10221, EC 1.1.1.343). Catalysed by 6-phosphogluconate dehydrogenase: PGD.
Step 4: D-Ribulose 5-phosphate <=> D-Xylulose 5-phosphate (R01529, EC 5.1.3.1). Catalysed by ribulose-phosphate 3-epimerase: RPE (104634889).
Step 5: From the product of step 3: D-Ribulose 5-phosphate <=> D-Ribose 5-phosphate. D-Ribose 5-phosphate <=> D-Ribulose 5-phosphate (R01056, EC 5.3.1.6). Catalysed by ribose 5-phosphate isomerase A: RPIA (104639807).
Step 6: D-Ribose 5-phosphate + D-Xylulose 5-phosphate <=> Sedoheptulose 7-phosphate + D-Glyceraldehyde 3-phosphate. Sedoheptulose 7-phosphate + D-Glyceraldehyde 3-phosphate <=> D-Ribose 5-phosphate + D-Xylulose 5-phosphate (R01641, EC 2.2.1.1). Catalysed by transketolase: TKT (104629737).
Step 7: Sedoheptulose 7-phosphate + D-Glyceraldehyde 3-phosphate <=> D-Erythrose 4-phosphate + D-Fructose 6-phosphate (R08575, EC 2.2.1.2). Catalysed by transaldolase: TALDO1 (104630738).
